One subsystem of ModelinRefCondition_dgdg161_c (bgoli/cbmpy-dev), a genome-scale metabolic model of an organism or community that the file does not name: 5 reactions.
The model file names no subsystems; reactions are grouped by the subsystem or pathway that their identifiers have in BiGG, VMH, KEGG or MetaCyc, so a group may be only a fragment of its pathway.

1. 2-dehydro-3-deoxy-phosphogluconate aldolase, EC 4.1.3.16, 4.1.3.42
   4-Hydroxy-2-oxoglutarate ⇌ Pyruvate + Glyoxylate  (cytosol)

2. serine-glyoxilate aminotransferase, EC 2.6.1.45
   Glyoxylate + L-Serine ⇌ Glycine + Hydroxypyruvate  (cytosol)

3. glyoxylate dehydrogenase, EC 1.2.3.5
   O2 + H2O + Glyoxylate ⇌ H+ + Hydrogen peroxide + Oxalate  (cytosol)

4. Glycolate oxidase, EC 1.1.3.15
   O2 + Glycolate → Hydrogen peroxide + Glyoxylate  (cytosol)

5. Formate Dehydrogenase (ferrocytochrome c6) (periplasm)
   2 Ferricytochrome c6 [periplasm] + Formate [cytosol] → H+ [cytosol] + CO2 [cytosol] + 2 Ferrocytochrome c6 [periplasm]

Subsystem: Glyoxylate and dicarboxylate metabolism